Amino acids and related molecules in an organism or community that the file does not name
Subsystem of bin_48 (hariszaf/microbetag), a genome-scale metabolic model of an organism or community that the file does not name. It holds 10 reactions and 5 genes.
The model file names no subsystems; reactions are grouped by the subsystem or pathway that their identifiers have in BiGG, VMH, KEGG or MetaCyc, so a group may be only a fragment of its pathway.

reaction | equation | compartment | EC | gene rule | PMID
ARGN_1: Arginase | L-Arginine + H2O → L Ornithine + Urea | cytosol | 3.5.3.1 | bin_48_peg_3260 | -
OCBT_1: Ornithine carbamoyltransferase | Carbamoyl phosphate + L Ornithine ⇌ L-Citrulline + H+ + Phosphate | cytosol | 2.1.3.3 | bin_48_peg_1375 | -
DHAD3: Dihydroxy acid dehydratase  2 3 dihydroxy 3 methylpentanoate | (R)-2,3-Dihydroxy-3-methylpentanoate → R 2 Oxo 3 methylpentanoate + H2O | cytosol | - | - | -
ILEDHr: Isoleucine dehydrogenase | H2O + L-Isoleucine + Nicotinamide adenine dinucleotide ⇌ R 2 Oxo 3 methylpentanoate + H+ + Nicotinamide adenine dinucleotide - reduced + Ammonium | cytosol | 1.4.1.20, 1.4.1.9 | bin_48_peg_1431 | -
LAAL1: L amino acid ligase  L glycine L glycine | ATP + 2 Glycine → ADP + Glycylglycine + H+ + Phosphate | cytosol | - | - | -
METSR_S1: L methionine S oxide reductase  trdrd | L Methionine S oxide + Reduced thioredoxin → H2O + L-Methionine + Oxidized thioredoxin | cytosol | 1.8.4.13, 1.8.4.14 | bin_48_peg_1804 | -
METSR_R2: L methionine R oxide  H2O2 | Hydrogen peroxide + L-Methionine → H2O + L methionine R oxide | cytosol | - | bin_48_peg_1804 | -
METSR_R1: L methionine R oxide reductase  trdrd | L methionine R oxide + Reduced thioredoxin → H2O + L-Methionine + Oxidized thioredoxin | cytosol | - | bin_48_peg_1804 | -
MMSDHir: Methylmalonate semialdehyde dehydrogenase  acylating | Coenzyme A + S Methylmalonate semialdehyde + Nicotinamide adenine dinucleotide → CO2 + Nicotinamide adenine dinucleotide - reduced + Propanoyl-CoA | cytosol | - | - | -
TRPAS1: Tryptophanase  L cysteine | L-Cysteine + H2O → Hydrogen sulfide + Ammonium + Pyruvate | cytosol | 4.4.1.1, 4.4.1.28, 4.4.1.8 | bin_48_peg_2137 | -

Genes: bin_48_peg_3260, bin_48_peg_1431, bin_48_peg_1804, bin_48_peg_1375, bin_48_peg_2137